A KEGG organism pathway
Organism: Staphylococcus aureus RF122 (Prokaryotes > Bacteria > Bacilli > Staphylococcus)
Genes are placed on KEGG's reference pathway by orthology. The organism may not use every step.

Interactions and regulation (reference wiring, genes placed by orthology)
- Key: -> activation, -| inhibition, => induced expression, =| repressed expression, --- binding, -+- dissociation, ..> indirect effect, -/- lost interaction, ... state change.
- Polymyxin B (INN) -> SAB0609 [graS]
- SAB0609 [graS] -> SAB0608 [graR]
- SAB0608 [graR] => dltA; dltB; dltC; dltD; mprF; SAB0610 [vraF]; SAB0611 [vraG]
- dltD --- dltB
- aur -| LL-37
- SAB0611 [vraG] --- SAB0610 [vraF]
- dltC --- D-Alanine

Genes
- SAB1501c: N-acetylmuramoyl-L-alanine amidase [K01448; EC 3.5.1.28]
- SAB1586: probable serine protease [K04771; EC 3.4.21.107]
- SAB0609: two-component sensor histidine kinase [K19077; EC 2.7.13.3]
- SAB0608: two-component response regulator [K19078]
- dltA (SAB0798): D-alanine-D-alanyl carrier protein ligase [K03367; EC 6.1.1.13]
- dltB (SAB0799): D-alanine lipoteichoic acid and wall teichoic acid esterification protein [K03739]
- dltC (SAB0800): D-alanyl carrier protein [K14188; EC 6.1.1.13]
- dltD (SAB0801): D-alanine lipoteichoic acid and wall teichoic acid esterification secreted protein [K03740]
- mprF (SAB1216): probable membrane protein [K14205; EC 2.3.2.3]
- SAB0610: ATP-binding ABC transport protein [K19079]
- SAB0611: ABC transporter permease [K19080]
- aur (SAB2512c): zinc metalloproteinase aureolysin [K01401; EC 3.4.24.29]

Name of this pathway: Cationic antimicrobial peptide (CAMP) resistance - Staphylococcus aureus RF122
KEGG pathway sab01503
Class: Human Diseases > Drug resistance: antimicrobial

Modules complete in this genome
- Cationic antimicrobial peptide (CAMP) resistance, dltABCD operon (M00725)
- Cationic antimicrobial peptide (CAMP) resistance, lysyl-phosphatidylglycerol (L-PG) synthase MprF (M00726)
- Cationic antimicrobial peptide (CAMP) resistance, VraFG transporter (M00730)
